One subsystem of Generic genome-scale metabolic model of Homo sapiens (WalhoutLab/eFPA), a genome-scale metabolic model of Homo sapiens: 21 reactions and 29 genes.

- ATP + galactose -> ADP + alpha-D-galactose-1-phosphate + H+ in the cytosol. HMR_4130 (EC 2.7.1.6), encoded by GALK1 or GALK2.
- glucose-1-phosphate + UDP-galactose <-> alpha-D-galactose-1-phosphate + UDP-glucose in the cytosol. HMR_4131 (EC 2.7.7.12), encoded by GALT.
- alpha-D-galactose-1-phosphate + H+ + UTP -> PPi + UDP-galactose in the cytosol. HMR_8767 (EC 2.7.7.12), encoded by GALT.
- UDP-galactose <-> UDP-glucose in the cytosol. HMR_4128 (EC 5.1.3.2), encoded by GALE. PMID 191453, 845161.
- galactose-1-phosphate + UDP-glucose -> glucose-1-phosphate + UDP-galactose in the cytosol. HMR_4132 (EC 2.7.7.12), encoded by GALT. PMID 10993714.
- glucose-1-phosphate + H+ + UTP -> PPi + UDP-glucose in the cytosol. HMR_3944 (EC 2.7.7.9), encoded by UGP2. PMID 223665, 4433565, 4436332, 6318818, 6320876, 8612650.
- H2O + sucrose -> fructose + glucose in the extracellular. HMR_4303 (EC 3.2.1.10, 3.2.1.20, 3.2.1.48), encoded by SI or GAA or GANC or MGAM. PMID 12055199.
- 3-keto-beta-D-galactose + glucose <-> 3-ketolactose + H2O in the extracellular. HMR_4832 (EC 3.2.1.23), encoded by LCT and GLB1L and GLB1 and TMPPE. PMID 3109378.
- lactose + NAD+ <-> 3-ketolactose + H+ + NADH in the extracellular. Lactose: (Acceptor) 3-Oxidoreductase (EC 1.1.99.13), no gene assigned.
- ATP + galactose -> ADP + galactose-1-phosphate + H+ in the cytosol. HMR_4414 (EC 2.7.1.6), encoded by GALK1 or GALK2 or FAM227B. PMID 8908517.
- H2O + lactose -> galactose + glucose in the extracellular. HMR_4415 (EC 3.2.1.23, 3.2.1.108), encoded by LCT and GLB1L and GLB1 and TMPPE. PMID 6786877.
- galactosylglycerol + H2O -> galactose + glycerol in the extracellular. HMR_4416 (EC 3.2.1.22, 3.2.1.23), encoded by GLA or GLB1 or RPL36A. PMID 3569296.
- glucose + UDP-galactose -> H+ + lactose + UDP in the Golgi apparatus. HMR_7674 (EC 2.4.1.22), encoded by B4GALT1 or B4GALT2 or LALBA.
- ATP + D-tagatose -> ADP + D-tagatose-6-phosphate + H+ in the cytosol. Ketohexokinase (EC 2.7.1.3), encoded by KHK.
- CDP + H+ + tagatose-1,6-bisphosphate <-> CTP + D-tagatose-6-phosphate in the cytosol. HMR_4774 (EC 2.7.1.11), encoded by PFKP or PFKL or PFKM. PMID 131802, 1810251, 193556, 2987258, 6091737.
- D-tagatose-6-phosphate + ITP <-> H+ + IDP + tagatose-1,6-bisphosphate in the cytosol. HMR_4775 (EC 2.7.1.11), encoded by PFKP or PFKL or PFKM. PMID 131802, 1810251.
- D-tagatose-6-phosphate <-> DHAP + glyceraldehyde in the cytosol. Fructose-Bisphosphate Aldolase (EC 4.1.2.13), encoded by ALDOC or ALDOB or ALDOA or LOC112694756.
- D-Tagatose 1-Phosphate <-> DHAP + glyceraldehyde in the cytosol. D-Tagatose 1-Phosphate D-Glyceraldehyde-3-Phosphate-Lyase (EC 4.1.2.13), encoded by ALDOB. PMID 2996495, 6284103, 6298387.
- H2O + lactose -> galactose + glucose in the lysosome. HMR_8764 (EC 3.2.1.108), encoded by LCT.
- galactose + H+ + NADPH <-> galactitol + NADP+ in the cytosol. HMR_8766 (EC 1.1.1.21), encoded by AKR1B1 or AKR1B10.
- ATP + D-tagatose -> ADP + H+ + D-Tagatose 1-Phosphate in the cytosol. Ketohexokinase (D-Tagatose) (EC 2.7.1.3), encoded by KHK. PMID 2996495, 6284103, 6298387.

Subsystem: Galactose metabolism